GCA_003315195.1 (dienerlab/2026_strain_course): glycolysis III (from glucose)
Organism: an organism or community that the file does not name
14 reactions and 7 genes.

1. 2-phospho-D-glycerate hydro-lyase (phosphoenolpyruvate-forming), EC 4.2.1.11
   2-Phospho-D-glycerate <=> H2O + Phosphoenolpyruvate  (cytosol)
   Genes: QNRV01000014_1_2

2. D-glucose-6-phosphate aldose-ketose-isomerase, EC 5.3.1.9
   D-glucose-6-phosphate <=> D-fructose-6-phosphate  (cytosol)
   Genes: QNRV01000005_1_26

3. beta-D-Glucose 6-phosphate ketol-isomerase, EC 5.3.1.9
   beta-D-Glucose 6-phosphate <=> D-fructose-6-phosphate  (cytosol)
   Genes: QNRV01000005_1_26

4. D-fructose-1,6-bisphosphate D-glyceraldehyde-3-phosphate-lyase (glycerone-phosphate-forming), EC 4.1.2.13
   D-fructose-1,6-bisphosphate <=> Glycerone-phosphate + Glyceraldehyde3-phosphate  (cytosol)
   Genes: QNRV01000021_1_4

5. D-glyceraldehyde-3-phosphate aldose-ketose-isomerase, EC 5.3.1.1
   Glyceraldehyde3-phosphate <=> Glycerone-phosphate  (cytosol)
   Genes: QNRV01000046_1_4

6. Sedoheptulose 1,7-bisphosphate D-glyceraldehyde-3-phosphate-lyase, EC 4.1.2.13
   Sedoheptulose 1,7-bisphosphate <=> Glycerone-phosphate + D-Erythrose4-phosphate  (cytosol)
   Genes: QNRV01000021_1_4

7. D-Fructose 1-phosphate D-glyceraldehyde-3-phosphate-lyase, EC 4.1.2.13
   D-fructose-1-phosphate <=> Glycerone-phosphate + D-Glyceraldehyde  (cytosol)
   Genes: QNRV01000021_1_4

8. beta-D-fructose-1,6-bisphosphate D-glyceraldehyde-3-phosphate-lyase (glycerone-phosphate-forming), EC 4.1.2.13
   1,6-di-O-phosphonato-beta-D-fructofuranose <=> Glycerone-phosphate + Glyceraldehyde3-phosphate  (cytosol)
   Genes: QNRV01000021_1_4

9. D-Glyceraldehyde-3-phosphate:NAD+ oxidoreductase(phosphorylating), EC 1.2.1.12
   Phosphate + NAD + Glyceraldehyde3-phosphate <=> H+ + NADH + 1,3-Bisphospho-D-glycerate  (cytosol)
   Genes: QNRV01000003_1_34

10. ATP:3-phospho-D-glycerate 1-phosphotransferase, EC 2.7.2.3
   ATP + 3-Phosphoglycerate <=> ADP + 1,3-Bisphospho-D-glycerate  (cytosol)
   Genes: QNRV01000003_1_33

11. 2-Phospho-D-glycerate 2,3-phosphomutase, EC 5.4.2.12
   2-Phospho-D-glycerate <=> 3-Phosphoglycerate  (cytosol)
   Genes: QNRV01000015_1_33

12. alpha-D-Glucose 6-phosphate ketol-isomerase, EC 5.3.1.9
   D-glucose-6-phosphate <=> beta-D-Glucose 6-phosphate  (cytosol)
   Genes: QNRV01000005_1_26

13. 3-Phospho-D-erythronate hydro-lyase, EC 4.2.1.11
   3-Phospho-D-erythronate <=> H2O + Phosphoenol-4-deoxy-3-tetrulosonate  (cytosol)
   Genes: QNRV01000014_1_2

14. alpha-D-Glucose 6-phosphate ketol-isomerase, EC 5.3.1.9
   6-O-phosphonato-alpha-D-glucopyranose <=> 6-O-phosphonato-beta-D-fructofuranose  (cytosol)
   Genes: QNRV01000005_1_26

Genes: QNRV01000014_1_2, QNRV01000005_1_26, QNRV01000046_1_4, QNRV01000003_1_34, QNRV01000021_1_4, QNRV01000003_1_33, QNRV01000015_1_33